Cell Wall/Membrane/Envelope Metabolism in an organism or community that the file does not name
Subsystem of SRR9220556.asm1 (Gibbons-Lab/2021_microbiome_course_data), a genome-scale metabolic model of an organism or community that the file does not name. It holds 3 reactions and 3 genes.
The model file names no subsystems; reactions are grouped by the subsystem or pathway that their identifiers have in BiGG, VMH, KEGG or MetaCyc, so a group may be only a fragment of its pathway.

- H2O + 1D-myo-Inositol 1-phosphate → Myo-Inositol + Phosphate in the cytosol. Myo-inositol 1-phosphatase, encoded by k141_86_257.
- N-Acetyl-D-glucosamine 1-phosphate + UTP + H+ → Diphosphate + UDP-N-acetyl-D-glucosamine in the cytosol. UDP-N-acetylglucosamine diphosphorylase, encoded by k141_85_69.
- Phosphoenolpyruvate + UDP-N-acetyl-D-glucosamine → Phosphate + UDP-N-acetyl-3-O-(1-carboxyvinyl)-D-glucosamine in the cytosol. UDP-N-acetylglucosamine 1-carboxyvinyltransferase, encoded by k141_106_215.

Genes: k141_86_257, k141_106_215, k141_85_69